Cyanoamino acid metabolism in Salmonella paratyphi A (strain AKU_12601)
Subsystem of Path2Models BMID000000141324, a genome-scale metabolic model of Salmonella paratyphi A (strain AKU_12601). It holds 10 reactions and 15 genes.
The model assigns no subsystems; reactions are grouped by the KEGG pathway of their KEGG reaction, so a group may be only a fragment of its pathway. Arrows are two-way because the pipeline did not curate directions.

reaction | equation | compartment | EC | gene rule | PMID
5,10-Methylenetetrahydrofolate:glycine hydroxymethyltransferase | (6R)-5,10-methylenetetrahydrofolate + H2O + glycine ⇌ L-serine + (6S)-5,6,7,8-tetrahydrofolate | intracellular | 2.1.2.1 | SSPA0293 or SSPA2725 or MetaCyc_GH9O_373_MONOMER or MetaCyc_GH9O_2587_MONOMER | -
(5-Glutamyl)-peptide:amino-acid 5-glutamyltransferase | H2O + gamma-Glutamyl-beta-cyanoalanine ⇌ H(+) + 3-cyano-L-alaninate + L-glutamate | intracellular | 2.3.2.2 | SSPA3176 | -
gamma-Glutamyl-beta-aminopropiononitrile amidohydrolase | H2O + gamma-glutamyl-beta-aminopropiononitrile ⇌ β-aminopropionitrile + L-glutamate | intracellular | 2.3.2.2 | SSPA3176 | -
RXN-5341.c | H2O + linamarin ⇌ beta-D-glucose + 2-hydroxy-2-methylpropanenitrile | intracellular | 3.2.1.21 | SSPA0644 | -
RXN-9674.c | beta-D-glucose + (2R)-2-hydroxy-2-methylbutanenitrile ⇌ lotaustralin + H2O | intracellular | 3.2.1.21 | SSPA0644 | -
RXN-9588.c | H2O + dhurrin ⇌ beta-D-glucose + (S)-4-hydroxymandelonitrile | intracellular | 3.2.1.-, 3.2.1.21 | SSPA0644 | -
amygdalin beta-glucosidase | H2O + (R)-amygdalin ⇌ (R)-prunasin + D-glucopyranose | intracellular | 3.2.1.117, 3.2.1.21 | SSPA0644 | -
(R)-Prunasin beta-D-glucohydrolase | H2O + (R)-prunasin ⇌ mandelonitrile + D-glucopyranose | intracellular | 3.2.1.118, 3.2.1.21 | SSPA0644 | -
L-aspartate:ammonia ligase (AMP-forming) | H(+) + diphosphate(3-) + AMP + L-asparagine zwitterion ⇌ NH4(+) + ATP + L-aspartate(1-) | intracellular | 6.3.1.1, 6.3.5.4 | SSPA3471 or SSPA1441 or SSPA1921a or SSPA2768 or MetaCyc_GH9O_2859_MONOMER or MetaCyc_GH9O_4811_MONOMER | -
L-Asparagine amidohydrolase | NH4(+) + L-aspartate(1-) ⇌ L-asparagine zwitterion + H2O | intracellular | 3.5.1.1, 3.5.1.38, 3.5.5.4 | SSPA1441 or SSPA2768 or SSPA1921a or SSPA3471 or MetaCyc_GH9O_2047_MONOMER or MetaCyc_GH9O_2647_MONOMER or MetaCyc_GH9O_3861_MONOMER | -